Results_151006_Anaerobic_0.25_iMM904_NADcorrected_1127_FTHFLm (tlawrence3/Tasmanian-Devil): Transport, Peroxisomal
Organism: Saccharomyces cerevisiae S288C
15 reactions.
The model file names no subsystems; reactions are grouped by the subsystem or pathway that their identifiers have in BiGG, VMH, KEGG or MetaCyc, so a group may be only a fragment of its pathway.

- O_Acetylcarnitine [peroxisome] => O_Acetylcarnitine [cytosol]. Acetylcarnitine transport out of peroxisome, no gene assigned.
- 2_Oxoglutarate [cytosol] <=> 2_Oxoglutarate [peroxisome]. AKG transporter  peroxisome, no gene assigned.
- L_Aspartate [cytosol] + L_Glutamate [peroxisome] <=> L_Aspartate [peroxisome] + L_Glutamate [cytosol]. Aspartate glutamate peroxisomal shuttle, no gene assigned.
- O_Acetylcarnitine [peroxisome] + L_Carnitine [cytosol] => O_Acetylcarnitine [cytosol] + L_Carnitine [peroxisome]. Carnitine acetylcarnitine carrier  peroxisomal, no gene assigned.
- L_Carnitine [cytosol] => L_Carnitine [peroxisome]. Carnitine transport into peroxsiome, no gene assigned.
- L_Cystathionine [cytosol] <=> L_Cystathionine [peroxisome]. Cystathione peroxisomal transport, no gene assigned.
- Glyoxylate [cytosol] <=> Glyoxylate [peroxisome]. Glyoxylate transport  peroxisomal, no gene assigned.
- H2O [cytosol] <=> H2O [peroxisome]. H2O transport  peroxisomal, no gene assigned.
- H [cytosol] + L_Homocysteine [cytosol] <=> H [peroxisome] + L_Homocysteine [peroxisome]. Homocysteine peroxisomal transport via proton symport, no gene assigned.
- Ammonium [cytosol] <=> Ammonium [peroxisome]. Ammonia peroxisomal transport, no gene assigned.
- H [cytosol] + Phosphate [cytosol] <=> H [peroxisome] + Phosphate [peroxisome]. Phosphate peroxisomal transport via proton symport, no gene assigned.
- Oxidized_thioredoxin [cytosol] <=> Oxidized_thioredoxin [peroxisome]. Oxidized thioredoxin peroxisomal transport via diffusion, no gene assigned.
- Reduced_thioredoxin [cytosol] <=> Reduced_thioredoxin [peroxisome]. Reduced thioredoxin peroxisomal transport via diffusion, no gene assigned.
- Citrate [peroxisome] + L_Malate [cytosol] <=> Citrate [cytosol] + L_Malate [peroxisome]. Citratemalate antiport into peroxisome, no gene assigned.
- L_Malate [peroxisome] + Oxaloacetate [cytosol] <=> L_Malate [cytosol] + Oxaloacetate [peroxisome]. Malateoxaloacetate shuttle, no gene assigned.